Organism: Mus musculus
Category: Metabolic

Description
A triglyceride (TG, triacylglycerol, TAG, or triacylglyceride) is an ester derived from glycerol and three fatty acids. Triglycerides are the main constituents of body fat in humans and other animals, as well as vegetable fat. They are also present in the blood to enable the bidirectional transference of adipose fat and blood glucose from the liver, and are a major component of human skin oils (Wikipedia). De novo biosynthesis of triglycerides is also known as the phosphatidic acid pathway, and it is mainly associated with the liver and adipose tissue. All membrane-localized enzymes are coloured dark green in the image. First, dihydroxyacetone phosphate (or glycerone phosphate) from glycolysis is used by the cytosolic enzyme glycerol-3-phosphate dehydrogenase [NAD(+)] to synthesize sn-glycerol 3-phosphate. Second, the mitochondrial outer membrane enzyme glycerol-3-phosphate acyltransferase esterifies an acyl-group to the sn-1 position of sn-glycerol 3-phosphate to form 1-acyl-sn-glycerol 3-phosphate (lysophosphatidic acid or LPA). The next three steps are localized to the endoplasmic reticulum membrane. The enzyme 1-acyl-sn-glycerol-3-phosphate acyltransferase converts LPA into phosphatidic acid (1,2-diacyl-sn-glycerol 3-phosphate) by esterifying an acyl-group to the sn-2 position of the glycerol backbone. Next, magnesium-dependent phosphatidate phosphatase catalyzes the conversion of phosphatidic acid into diacylglycerol. Last, the enzyme diacylglycerol O-acyltransferase synthesizes triacylglycerol from diacylglycerol and a fatty acyl-CoA.

Steps
1. NADH + Dihydroxyacetone phosphate + Hydrogen Ion => NAD + Glycerol 3-phosphate; catalyst: Glycerol-3-phosphate dehydrogenase [NAD(+)], cytoplasmic (Gpd1)
2. Pentadecanoyl-CoA + Glycerol 3-phosphate => Coenzyme A + LPA(15:0/0:0); catalyst: Glycerol-3-phosphate acyltransferase 1, mitochondrial (Gpam)
3. Transport: LPA(15:0/0:0) [Mitochondrial Outer Membrane] => LPA(15:0/0:0) [Endoplasmic Reticulum Membrane]
4. LPA(15:0/0:0) + Adrenoyl-CoA => Coenzyme A + PA(15:0/22:4(7Z,10Z,13Z,16Z)); catalyst: 1-acyl-sn-glycerol-3-phosphate acyltransferase beta (Agpat2)
5. PA(15:0/22:4(7Z,10Z,13Z,16Z)) + Water => DG(15:0/22:4(7Z,10Z,13Z,16Z)/0:0) + Phosphate; catalyst: Phosphatidate phosphatase LPIN1 (Lpin1)
6. Nervonoyl-CoA + DG(15:0/22:4(7Z,10Z,13Z,16Z)/0:0) => Coenzyme A + TG(15:0/22:4(7Z,10Z,13Z,16Z)/24:1(15Z)); catalyst: Diacylglycerol O-acyltransferase 1 (Dgat1)

Linked pathways
Glycolysis via Dihydroxyacetone phosphate

Proteins
Diacylglycerol O-acyltransferase 1 (Dgat1, Q9Z2A7); Glycerol-3-phosphate acyltransferase 1, mitochondrial (Gpam, Q61586); Phosphatidate phosphatase LPIN1 (Lpin1, Q91ZP3); 1-acyl-sn-glycerol-3-phosphate acyltransferase beta (Agpat2, Q8K3K7); Glycerol-3-phosphate dehydrogenase [NAD(+)], cytoplasmic (Gpd1, P13707)

Metabolites
Adrenoyl-CoA; Coenzyme A; DG(15:0/22:4(7Z,10Z,13Z,16Z)/0:0); Dihydroxyacetone phosphate; Glycerol 3-phosphate; Hydrogen Ion; LPA(15:0/0:0); NAD; NADH; Nervonoyl-CoA; PA(15:0/22:4(7Z,10Z,13Z,16Z)); Pentadecanoyl-CoA; Phosphate; TG(15:0/22:4(7Z,10Z,13Z,16Z)/24:1(15Z)); Water

Pathway: De Novo Triacylglycerol Biosynthesis TG(15:0/22:4(7Z,10Z,13Z,16Z)/24:1(15Z)) (SMP0065106, PW066116)